A KEGG organism pathway
Organism: Chitinophaga sp. XS-30 (Prokaryotes > Bacteria > Bacteroidota > Chitinophaga)
The steps and any description are KEGG's general ones. This genome's genes are matched to them by orthology.

Reaction sequence 1 (genes listed for only part of it)
1. UDP-N-acetyl-alpha-D-glucosamine => UDP-3-O-(3-hydroxytetradecanoyl)-N-acetylglucosamine. (3R)-3-Hydroxytetradecanoyl-[acyl-carrier protein] + UDP-N-acetyl-alpha-D-glucosamine <=> Acyl-carrier protein + UDP-3-O-(3-hydroxytetradecanoyl)-N-acetylglucosamine (R04567, EC 2.3.1.129). Catalysed by UDP-N-acetylglucosamine acyltransferase: lpxA (FW415_06820).
2. UDP-3-O-(3-hydroxytetradecanoyl)-N-acetylglucosamine => UDP-3-O-(3-hydroxytetradecanoyl)-D-glucosamine. UDP-3-O-(3-hydroxytetradecanoyl)-N-acetylglucosamine + H2O <=> UDP-3-O-(3-hydroxytetradecanoyl)-D-glucosamine + Acetate (R04587, EC 3.5.1.108). Catalysed by UDP-3-O-[3-hydroxymyristoyl] N-acetylglucosamine deacetylase / 3-hydroxyacyl-[acyl-carrier-protein] dehydratase: FW415_06825.
3. UDP-3-O-(3-hydroxytetradecanoyl)-D-glucosamine => UDP-2,3-bis(3-hydroxytetradecanoyl)glucosamine. UDP-3-O-(3-hydroxytetradecanoyl)-D-glucosamine + (3R)-3-Hydroxytetradecanoyl-[acyl-carrier protein] <=> UDP-2,3-bis(3-hydroxytetradecanoyl)glucosamine + Acyl-carrier protein (R04550, EC 2.3.1.191). Catalysed by UDP-3-O-[3-hydroxymyristoyl] glucosamine N-acyltransferase: FW415_03790, lpxD (FW415_06830).
4. UDP-2,3-bis(3-hydroxytetradecanoyl)glucosamine => Lipid X. UDP-2,3-bis(3-hydroxytetradecanoyl)glucosamine + H2O <=> UMP + Lipid X (R04549, EC 3.6.1.54). Catalysed by UDP-2,3-diacylglucosamine hydrolase: FW415_05405.
5. UDP-2,3-bis(3-hydroxytetradecanoyl)glucosamine + Lipid X => Lipid A disaccharide. UDP-2,3-bis(3-hydroxytetradecanoyl)glucosamine + Lipid X <=> UDP + Lipid A disaccharide (R04606, EC 2.4.1.182). Catalysed by lipid-A-disaccharide synthase: lpxB (FW415_07395).
6. Lipid A disaccharide => 2,3,2'3'-Tetrakis(3-hydroxytetradecanoyl)-D-glucosaminyl-1,6-beta-D-glucosamine 1,4'-bisphosphate. ATP + Lipid A disaccharide <=> ADP + 2,3,2'3'-Tetrakis(3-hydroxytetradecanoyl)-D-glucosaminyl-1,6-beta-D-glucosamine 1,4'-bisphosphate (R04657, EC 2.7.1.130). Catalysed by tetraacyldisaccharide 4'-kinase: lpxK (FW415_17765).
7. 2,3,2'3'-Tetrakis(3-hydroxytetradecanoyl)-D-glucosaminyl-1,6-beta-D-glucosamine 1,4'-bisphosphate => 3-Deoxy-D-manno-octulosonyl-lipid IV(A). 2,3,2'3'-Tetrakis(3-hydroxytetradecanoyl)-D-glucosaminyl-1,6-beta-D-glucosamine 1,4'-bisphosphate + CMP-3-deoxy-D-manno-octulosonate <=> 3-Deoxy-D-manno-octulosonyl-lipid IV(A) + CMP (R04658, EC 2.4.99.12). Catalysed by 3-deoxy-D-manno-octulosonic-acid transferase: FW415_23350.
8. 3-Deoxy-D-manno-octulosonyl-lipid IV(A) => KDO2-lipid IVA. 3-Deoxy-D-manno-octulosonyl-lipid IV(A) + CMP-3-deoxy-D-manno-octulosonate <=> KDO2-lipid IVA + CMP (R05074, EC 2.4.99.13). Catalysed by 3-deoxy-D-manno-octulosonic-acid transferase: FW415_23350.
9. KDO2-lipid IVA => Lauroyl-KDO2-lipid IV(A). Dodecanoyl-[acyl-carrier protein] + KDO2-lipid IVA <=> Lauroyl-KDO2-lipid IV(A) + Acyl-carrier protein (R05146, EC 2.3.1.241). Catalysed by Kdo2-lipid IVA lauroyltransferase/acyltransferase: FW415_05200, FW415_10910, FW415_16935.
10. Lauroyl-KDO2-lipid IV(A) => KDO2-lipid A. Reaction R05075. No gene is listed for this step.

Further reactions
  Octadecanoyl-[acyl-carrier protein] + H. pylori KDO2-lipid IVA <=> Stearoyl-KDO2-lipid IVA + Acyl-carrier protein (R12193, EC 2.3.1.-). Catalysed by Kdo2-lipid IVA lauroyltransferase/acyltransferase: FW415_05200, FW415_10910, FW415_16935.
  3-Deoxy-D-manno-octulosonyl-lipid IV(A) + CMP-3-deoxy-D-manno-octulosonate <=> Di[3-deoxy-D-manno-octulosonyl]-lipid IV(A) + CMP (R06285, EC 2.4.99.13). Catalysed by 3-deoxy-D-manno-octulosonic-acid transferase: FW415_23350.

Compounds on the reference map, across all species
UDP-N-acetyl-alpha-D-glucosamine; Acyl-carrier protein; 3-Deoxy-D-manno-octulosonate; Octadecanoyl-[acyl-carrier protein]; CMP-3-deoxy-D-manno-octulosonate; UDP-2,3-bis(3-hydroxytetradecanoyl)glucosamine; UDP-3-O-(3-hydroxytetradecanoyl)-N-acetylglucosamine; Lipid X; 2,3,2'3'-Tetrakis(3-hydroxytetradecanoyl)-D-glucosaminyl-1,6-beta-D-glucosamine 1,4'-bisphosphate; Lipid A disaccharide; Dodecanoyl-[acyl-carrier protein]; Tetradecanoyl-[acp]; UDP-3-O-(3-hydroxytetradecanoyl)-D-glucosamine; 3-Deoxy-D-manno-octulosonyl-lipid IV(A); KDO2-lipid IVA; KDO2-lipid A; Lauroyl-KDO2-lipid IV(A); ADP-L-glycero-beta-D-manno-heptose; Undecaprenyl phosphate alpha-L-Ara4N; 4-O-Phospho-alpha-Kdo-(2->6)-lipid IVA; Lipid IIA; alpha-Kdo-(2->4)-alpha-Kdo-(2->6)-[4-P-L-Ara4N]-lipid A; (9Z)-Hexadec-9-enoyl-KDO2-lipid IV(A); KDO2-lipid A 1-diphosphate; PEtN-KDO2-lipid A; KDO2-lipid A 1-(2-aminoethyl diphosphate); KDO2-lipid A 1,4'-bis(2-aminoethyl diphosphate); Lipid IVB; Deacyl-lipid IVB; Deacyl-lipid IVA; H. pylori KDO2-lipid A; Palmitoleoyl-myristoyl-KDO2-lipid A; 3'-O-Deacylated KDO2-lipid A; C16-KDO2-lipid A; 1-Dephospho-KDO2-lipid A; 1-PEtN-KDO2-lipid A; 1-PEtN-KDO-lipid A; 4'-Dephosphorylated 1-PEtN-KDO-lipid A; H. pylori KDO-lipid A; Stearoyl-KDO2-lipid IVA; Lipid IIB; (S)-2-Hydroxymyristate-modified lipid A; H. pylori KDO2-lipid IVA

The pathway described above: Lipopolysaccharide biosynthesis - Chitinophaga sp. XS-30
KEGG pathway chit00540
Class: Metabolism > Glycan biosynthesis and metabolism

Lipopolysaccharide (LPS) is the major component of the outer membrane of Gram-negative bacteria consisting of three domains: a hydrophobic anchor called lipid A, a non-repeating core oligosaccharide (OS) and a repetitive glycan polymer called O-antigen or O-polysaccharide (O-PS). The enzymes for the biosynthesis of lipid A are well conserved among Gram-negative bacterial species. The core OS connecting lipid A with O-antigen is divided into inner and outer parts. Five core types, K-12 and R1-R4, are identified in Escherichia coli, with the common inner part composed of Kdo (ketodeoxyoctulosonic acid) and Hep (heptose) residues and the outer part made of various sugar residues. O-antigen is the most variable part used for serotyping of pathogenic Escherichia coli, where about 170 types are known. All three domains are involved in toxicity, pathogenicity, antimicrobial resistance and other activities.

Related pathways
  Amino sugar and nucleotide sugar metabolism; Biosynthesis of various nucleotide sugars
